output_orthofinder_from_ec042 (PaulineGHG/aucomana): TCA cycle VI (Helicobacter)
Organism: an organism or community that the file does not name
6 reactions and 12 genes.

reaction | equation | compartment | EC | gene rule | PMID
citrate synthase | acetyl-CoA + H2O + oxaloacetate -> citrate + CoA + H+ | cytosol | - | SF0577 | -
aconitate hydratase 1 (citrate hydro-lyase 1) | citrate <-> cis-aconitate + H2O | cytosol | - | (SF0892) or (SF1280) or (SF0115) | -
cis-aconitate hydratase | cis-aconitate + H2O <-> D-threo-isocitrate | cytosol | - | (SF0892) or (SF1280) or (SF0115) | -
isocitrate dehydrogenase [NADP] | D-threo-isocitrate + NADP+ <-> 2-oxoglutarate + CO2 + NADPH | cytosol | - | SF1155 | -
fumarate hydratase class I, anaerobic | (S)-malate <-> H2O + fumarate | cytosol | - | (SF1634) or (SF1635) or (SF4101) | -
fumarate reductase | a menaquinol + fumarate <-> a menaquinone + succinate | cytosol | - | (SF4311) or (SF4309) or (SF4310) or (SF4312) | -

Genes: SF0892, SF1280, SF0115, SF0577, SF1634, SF1635, SF4101, SF1155, SF4311, SF4309, SF4310, SF4312